One subsystem of SRR9205638.asm1 (Gibbons-Lab/2021_microbiome_course_data), a genome-scale metabolic model of an organism or community that the file does not name: 3 reactions and 5 genes.
The model file names no subsystems; reactions are grouped by the subsystem or pathway that their identifiers have in BiGG, VMH, KEGG or MetaCyc, so a group may be only a fragment of its pathway.

reaction | equation | compartment | EC | gene rule | PMID
2-oxoglutarate synthase (rev) | 2-Oxoglutarate + CoA + Oxidized ferredoxin -> H+ + CO2 + Reduced ferredoxin + Succinyl-CoA | cytosol | 1.2.7.3 | k141_58_177 and k141_58_178 | -
Pyruvate carboxylase | ATP + Bicarbonate + Pyruvate -> ADP + H+ + Oxaloacetate + Phosphate | cytosol | 6.4.1.1 | k141_49_46 | -
Pyruvate dehydrogenase (dihydrolipoamide dehydrogenase) reversible | Dihydrolipoamide + NAD+ -> H+ + Lipoamide + NADH | cytosol | 1.8.1.4 | k141_43_46 or k141_53_171 | -

Genes: k141_58_177, k141_58_178, k141_49_46, k141_43_46, k141_53_171

Subsystem: TCA cycle